Arginine and proline metabolism in Saccharomyces cerevisiae S288C
Subsystem of The Consensus Genome-Scale Metabolic Model of Yeast (hongzhonglu/digital_cell_course), a genome-scale metabolic model of Saccharomyces cerevisiae S288C. It holds 29 reactions and 17 genes.

1. adenosylmethionine decarboxylase, EC 4.1.1.50
   H+ + S-adenosyl-L-methionine → CO2 + S-adenosylmethioninamine  (cytoplasm)
   Genes: SPE2 [YOL052C]
   Evidence: PMID 3087344

2. spermidine synthase, EC 2.5.1.16
   putrescine + S-adenosylmethioninamine → 5'-S-methyl-5'-thioadenosine + H+ + spermidine  (cytoplasm)
   Genes: SPE3 [YPR069C]

3. deoxyhypusine synthase, cytosolic/mitochondrial, EC 2.5.1.46
   H2O [cytoplasm] + spermidine [cytoplasm] + ubiquinone-6 [mitochondrion] → 4-aminobutanal [cytoplasm] + trimethylenediamine [cytoplasm] + ubiquinol-6 [mitochondrion]
   Genes: DYS1 [YHR068W]

4. 4-Aminobutyraldehyde:NAD+ oxidoreductase, EC 1.2.1.3
   4-aminobutanal + H2O + NADP(+) ⇌ gamma-aminobutyrate + 2 H+ + NADPH  (cytoplasm)
   Genes: HFD1 [YMR110C]
   Note: added after new annotation (PR #142)

5. 4-aminobutanal:NAD+ 1-oxidoreductase; 4-aminobutyraldehyde:NAD+ oxidoreductase, EC 1.2.1.3
   4-aminobutanal + H2O + NAD → gamma-aminobutyrate + 2 H+ + NADH  (cytoplasm)
   Genes: HFD1 [YMR110C]
   Note: added after new annotation (PR #142)

6. spermine synthase, EC 2.5.1.22
   S-adenosylmethioninamine + spermidine → 5'-S-methyl-5'-thioadenosine + H+ + spermine  (cytoplasm)
   Genes: SPE4 [YLR146C]

7. poylamine oxidase, EC 1.5.3.17
   H2O + oxygen + spermine → 3-aminopropanal + hydrogen peroxide + spermidine  (cytoplasm)
   Genes: FMS1 [YMR020W]
   Evidence: PMID 12670477

8. spermidine acetyltransferase
   acetyl-CoA + spermidine → CoA + H+ + N(1)-acetylspermidine  (cytoplasm)

9. polyamine oxidase, EC 1.5.3.17
   H2O + N(1)-acetylspermidine + oxygen → 3-aminopropanal + hydrogen peroxide + N-acetylputrescine  (cytoplasm)
   Genes: FMS1 [YMR020W]
   Evidence: PMID 12670477

10. diamine transaminase
   acetyl-CoA + spermine → CoA + H+ + N(1)-acetylspermine  (cytoplasm)
   Genes: PAA1 [YDR071C]

11. poylamine oxidase, EC 1.5.3.17
   H2O + N(1)-acetylspermine + oxygen → 3-aminopropanal + hydrogen peroxide + N(1)-acetylspermidine  (cytoplasm)
   Genes: FMS1 [YMR020W]
   Evidence: PMID 12670477

12. amidase, EC 6.3.5.7
   4-guanidinobutanamide + H2O → 4-guanidinobutanoic acid + ammonium  (cytoplasm)
   Genes: AMD2 [YDR242W] or HER2 [YMR293C]

13. Aminobutyraldehyde dehydrogenase, EC 1.2.1.5
   4-aminobutanal + H2O + NAD → gamma-aminobutyrate + 2 H+ + NADH  (mitochondrion)
   Genes: ALD4 [YOR374W]

14. L-1-pyrroline-3-hydroxy-5-carboxylate dehydrogenase, EC 1.2.1.88
   1-pyrroline-3-hydroxy-5-carboxylic acid + 2 H2O + NAD ⇌ erythro-4-hydroxy-L-glutamic acid + H+ + NADH  (mitochondrion)
   Genes: PUT2 [YHR037W]

15. L-4-hydroxyglutamate semialdehyde dehydrogenase, EC 1.2.1.88
   H2O + L-4-hydroxyglutamic semialdehyde + NAD ⇌ erythro-4-hydroxy-L-glutamic acid + 2 H+ + NADH  (mitochondrion)
   Genes: PUT2 [YHR037W]

16. L-erythro-4-hydroxyglutamate:2-oxoglutarate aminotransferase, EC 2.6.1.1
   2-oxoglutarate + erythro-4-hydroxy-L-glutamic acid → 4-hydroxy-2-oxoglutarate + L-glutamate  (cytoplasm)
   Genes: AAT2 [YLR027C]

17. glutamate 5-kinase, EC 2.7.2.11
   ATP + L-glutamate → ADP + L-gamma-glutamyl phosphate  (cytoplasm)
   Genes: PRO1 [YDR300C]

18. glutamate-5-semialdehyde dehydrogenase, EC 1.2.1.41
   H+ + L-gamma-glutamyl phosphate + NADPH → L-glutamic 5-semialdehyde + NADP(+) + phosphate  (cytoplasm)
   Genes: PRO2 [YOR323C]

19. L-glutamate 5-semialdehyde dehydratase
   L-glutamic 5-semialdehyde ⇌ 1-pyrroline-5-carboxylate + H+ + H2O  (cytoplasm)

20. pyrroline-5-carboxylate reductase, EC 1.5.1.2
   1-pyrroline-5-carboxylate + 2 H+ + NADPH → L-proline + NADP(+)  (cytoplasm)
   Genes: PRO3 [YER023W]

21. L-erythro-4-hydroxyglutamate:2-oxoglutarate aminotransferase, EC 2.6.1.1
   2-oxoglutarate + erythro-4-hydroxy-L-glutamic acid → 4-hydroxy-2-oxoglutarate + L-glutamate  (peroxisome)
   Genes: AAT2 [YLR027C]

22. ornithine decarboxylase, EC 4.1.1.17
   H+ + ornithine → CO2 + putrescine  (cytoplasm)
   Genes: SPE1 [YKL184W]

23. ornithine transaminase, EC 2.6.1.13
   2-oxoglutarate + ornithine → L-glutamate + L-glutamic 5-semialdehyde  (cytoplasm)
   Genes: CAR2 [YLR438W]

24. L-1-pyrroline-3-hydroxy-5-carboxylate spontaneous conversion to L-4-hydroxyglutamate semialdehyde
   1-pyrroline-3-hydroxy-5-carboxylic acid + H+ + H2O → L-4-hydroxyglutamic semialdehyde  (mitochondrion)

25. N4-Acetylaminobutanal:NAD+ oxidoreductase, EC 1.2.1.3
   H2O + NAD + N4-Acetylaminobutanal ⇌ 2 H+ + NADH + 4-Acetamidobutanoate  (cytoplasm)
   Genes: HFD1 [YMR110C]
   Note: added after new annotation (PR #142)

26. R07420
   N-phosphocreatine → phosphate + creatinine  (cytoplasm)
   Note: added after the Biolog update (PR #149); seed:rxn05129;N-phosphocreatine_P Source

27. ATP:L-arginine Nomega-phosphotransferase, EC 2.7.3.3
   ADP + H+ + N(omega)-phospho-L-arginine ⇌ ATP + L-arginine  (cytoplasm)
   Note: added after the Biolog update (PR #149); rhea:22940;N(omega)-phospho-L-arginine_P Source

28. L-hydroxyproline reductase (NADP), EC 1.5.1.2
   1-pyrroline-3-hydroxy-5-carboxylic acid + 2 H+ + NADPH → NADP(+) + trans-4-hydroxy-L-proline  (cytoplasm)
   Genes: PRO3 [YER023W]

29. trans-4-hydroxy-L-proline dehydrogenase, EC 1.5.1.2
   NAD + trans-4-hydroxy-L-proline ⇌ 1-pyrroline-3-hydroxy-5-carboxylic acid + 2 H+ + NADH  (cytoplasm)
   Genes: PRO3 [YER023W]
   Note: New rxns from databases curation (PR #304)